Propanoate metabolism in Yarrowia lipolytica
Subsystem of Genome-scale model of Yarrowia lipolytica W29 (Ampholyt/ppa-yli-comparison), a genome-scale metabolic model of Yarrowia lipolytica. It holds 11 reactions and 10 genes.

- H2O_H2O + oxaloacetate_C4H4O5 + propionyl-CoA_C24H36N7O17P3S -> H+_p+1 + coenzyme A_C21H36N7O16P3S + 2-methylcitrate_C7H7O7 in the mitochondria. 2-methylcitrate synthase (EC 2.3.3.5), encoded by COBRAProtein34 or COBRAProtein35.
- 2-methylcitrate_C7H7O7 <-> (2S,3R)-3-hydroxybutane-1,2,3-tricarboxylic acid_C7H10O7 in the mitochondria. aconitase (EC 4.2.1.79), encoded by COBRAProtein97.
- (2S,3R)-3-hydroxybutane-1,2,3-tricarboxylic acid_C7H10O7 -> pyruvate_C3H4O3 + succinate_C4H6O4 in the mitochondria. methylisocitrate lyase (EC 4.1.3.30), encoded by COBRAProtein452 or COBRAProtein453.
- 2-oxoglutarate_C5H6O5 + beta-alanine_C3H7NO2 <-> L-glutamate_C5H9NO4 + 3-Oxopropanoate in the cytosol. beta-alanine:2-oxoglutarate aminotransferase, encoded by COBRAProtein51.
- coenzyme A_C21H36N7O16P3S + NAD_C21H27N7O14P2 + 3-Oxopropanoate -> acetyl-CoA_C23H38N7O17P3S + carbon dioxide_CO2 + NADH_C21H29N7O14P2 in the cytosol. 3-Oxopropanoate:NAD+ oxidoreductase (decarboxylating, CoA-acetylating), encoded by COBRAProtein1017.
- coenzyme A_C21H36N7O16P3S + NAD_C21H27N7O14P2 + (S)-Methylmalonate semialdehyde <-> carbon dioxide_CO2 + NADH_C21H29N7O14P2 + Propanoyl-CoA in the cytosol. (S)-Methylmalonate semialdehyde:NAD+ oxidoreductase (CoA-propanoylating), encoded by COBRAProtein1017.
- FAD_C27H33N9O15P2 + Propanoyl-CoA <-> FADH2_C27H35N9O15P2 + Propenoyl-coA in the cytosol. propanoyl-CoA:electron-transfer flavoprotein 2,3-oxidoreductase, no gene assigned.
- 3-hydroxypropionyl-coA <-> H2O_H2O + Propenoyl-coA in the cytosol. 3-Hydroxypropionyl-CoA hydro-lyase, encoded by COBRAProtein891.
- H2O_H2O + 3-hydroxypropionyl-coA <-> coenzyme A_C21H36N7O16P3S + 3-hydroxypropanoate in the cytosol. No name, encoded by COBRAProtein1022.
- coenzyme A_C21H36N7O16P3S + ATP_C10H16N5O13P3 + Propanoate <-> AMP_C10H14N5O7P + diphosphate_H4O7P2 + propionyl-CoA in the cytosol. Propanoate:CoA ligase (AMP-forming), encoded by COBRAProtein88.
- NADP(+)_C21H28N7O17P3 + coenzyme A_C21H36N7O16P3S + 3-Oxopropanoate <-> H+_p+1 + NADPH_C21H30N7O17P3 + malonyl-CoA_C24H38N7O19P3S in the cytosol. 3-Oxopropanoate:NADP+ oxidoreductase (CoA-malonylating), encoded by COBRAProtein1017.